Alternate Carbon Metabolism in Saccharomyces cerevisiae S288C
Subsystem of SciMM904wyr1 (JBEI/jqmm), a genome-scale metabolic model of Saccharomyces cerevisiae S288C. It holds 27 reactions and 42 genes.

1. 1 3 beta glucan synthase
   UDPglucose => 1,3-beta-D-Glucan + H+ + UDP  (cytosol)
   Genes: ((ELO2 and GSC2) and GAS2) or ((ELO2 and GSC2) and GAS3) or ((ELO2 and FKS3) and GAS3) or ((ELO2 and FKS1) and GAS4) or ((ELO2 and FKS3) and GAS4) or ((ELO2 and GSC2) and GAS5) or ((ELO2 and FKS1) and GAS5) or ((ELO2 and FKS3) and GAS5) or ((ELO2 and FKS1) and GAS2) or ((ELO2 and FKS3) and GAS2) or ((ELO2 and GSC2) and GAS4) or ((ELO2 and FKS1) and GAS3) or ((ELO2 and GSC2) and GAS1) or ((ELO2 and FKS1) and GAS1) or ((ELO2 and FKS3) and GAS1)

2. 1 6 beta glucan synthase
   UDPglucose => 1,6-beta-D-Glucan + H+ + UDP  (cytosol)
   Genes: KRE6 or SKN1

3. Aminoacetone:oxygen oxidoreductase(deaminating)(flavin-containing), EC 1.4.3.21, 1.4.3.4, 1.4.3.6
   Aminoacetone + H2O + O2 => Hydrogen peroxide + Methylglyoxal + Ammonium  (cytosol)

4. L-Lactaldehyde:NADP+ 1-oxidoreductase, EC 1.1.1.283, 1.2.1.49
   H+ + Methylglyoxal + NADPH => L-Lactaldehyde + NADP+  (cytosol)
   Genes: GRE2 or GRE3

5. Lactaldehyde dehydrogenase, EC 1.2.1.22
   H2O + L-Lactaldehyde + NAD+ => 2 H+ + L-Lactate + NADH  (cytosol)

6. Lactoylglutathione lyase, EC 4.4.1.5
   Reduced glutathione + Methylglyoxal => (R)-S-Lactoylglutathione  (cytosol)
   Genes: GLO1

7. Hydroxyacylglutathione hydrolase, EC 3.1.2.6
   H2O + (R)-S-Lactoylglutathione => Reduced glutathione + H+ + D-Lactate  (cytosol)
   Genes: GLO2

8. D lactate dehydrogenase  cytosolicmitochondrial
   D-Lactate [cytosol] + 2 Ferricytochrome c [mitochondrion] => Pyruvate [cytosol] + 2 Ferrocytochrome c [mitochondrion]
   Genes: (CYC1 and DLD1) or (CYC7 and DLD1) or (CYC1 and DLD3) or (CYC7 and DLD3)

9. Acetaldehyde condensation
   2 Acetaldehyde => (R)-Acetoin  (cytosol)
   Genes: PDC1 or PDC6 or PDC5

10. R R  butanediol dehydrogenase, EC 1.1.1.4
   (R,R)-2,3-Butanediol + NAD+ <=> (R)-Acetoin + H+ + NADH  (cytosol)
   Genes: BDH1

11. Endopolygalacturonase  extracellular
   H2O + Pectin => D-Galacturonate  (extracellular space)
   Genes: PGU1

12. Glucan 1 4 alpha glucosidase  vacuole
   glycogen + H2O => D-Glucose  (vacuole)
   Genes: SGA1

13. Glycogen synthase  UDPGlc
   UDPglucose => glycogen + H+ + UDP  (cytosol)
   Genes: (GLG1 and GSY2) or (GLG1 and GSY1) or (GLG2 and GSY1) or (GLG2 and GSY2)

14. Glucan 1 4 alpha glucosidase
   glycogen + H2O => D-Glucose  (cytosol)
   Genes: GDB1

15. D sorbitol reductase, EC 1.1.1.19, 1.1.1.2, 1.1.1.21
   D-Glucose + H+ + NADPH => NADP+ + D-Sorbitol  (cytosol)
   Genes: GRE3

16. D sorbitol dehydrogenase  D fructose producing, EC 1.1.1.14, 1.1.1.15
   NAD+ + D-Sorbitol => D-Fructose + H+ + NADH  (cytosol)
   Genes: SOR1

17. Glycogen phosphorylase
   glycogen + Phosphate => D-Glucose 1-phosphate  (cytosol)
   Genes: GPH1

18. Glycogen  starch  synthase
   H2O + UDPglucose => (1,4-alpha-D-Glucosyl)n + H+ + UDP  (cytosol)
   Genes: (GLG1 and GSY1) or (GLG2 and GSY1) or (GLG1 and GSY2) or (GLG2 and GSY2)

19. 1 4 alpha glucan branching enzyme
   (1,4-alpha-D-Glucosyl)n => glycogen + H2O  (cytosol)
   Genes: GLC3

20. Hydroxyacylglutathione hydrolase  mitochondrial, EC 3.1.2.6
   H2O + (R)-S-Lactoylglutathione => Reduced glutathione + H+ + D-Lactate  (mitochondrion)
   Genes: GLO4

21. Methylglyoxal synthase, EC 4.2.3.3
   Dihydroxyacetone phosphate => Methylglyoxal + Phosphate  (cytosol)

22. L sorbitol dehydrogenase  L sorbose producing, EC 1.1.1.14
   NAD+ + L-Sorbitol => H+ + NADH + L-Sorbose  (cytosol)
   Genes: SOR1

23. Sucrose hydrolyzing enxyme  extracellular, EC 2.4.1.10, 2.4.1.4, 2.4.1.9
   H2O + Sucrose => D-Fructose + D-Glucose  (extracellular space)
   Genes: SUC2

24. Alpha,alpha-trehalose-phosphate synthase (UDP-forming), EC 2.4.1.15
   D-Glucose 6-phosphate + UDPglucose => H+ + alpha,alpha'-Trehalose 6-phosphate + UDP  (cytosol)
   Genes: (TPS1 and TPS2 and TSL1) or (TPS1 and TPS2 and TPS3)

25. Trehalose-phosphatase, EC 3.1.3.12
   H2O + alpha,alpha'-Trehalose 6-phosphate => Phosphate + Trehalose  (cytosol)
   Genes: (TPS1 and TPS2 and TSL1) or (TPS1 and TPS2 and TPS3)

26. Alpha,alpha-trehalase, EC 3.2.1.28
   H2O + Trehalose => 2 D-Glucose  (cytosol)
   Genes: NTH1 or NTH2

27. Alpha alpha trehalase  vacuolar, EC 3.2.1.28
   H2O + Trehalose => 2 D-Glucose  (vacuole)
   Genes: ATH1